Transport, extracellular in Rickettsia tamurae
Subsystem of EMBL GEMs Rickettsia tamurae, a genome-scale metabolic model of Rickettsia tamurae. It holds 28 reactions and 8 genes.
The model file names no subsystems; reactions are grouped by the subsystem or pathway that their identifiers have in BiGG, VMH, KEGG or MetaCyc, so a group may be only a fragment of its pathway.

1. Acetoacetate transport via proton symport (ACACt2)
   Acetoacetate [extracellular space] + H+ [extracellular space] <=> Acetoacetate [cytosol] + H+ [cytosol]

2. Acetaldehyde reversible transport (ACALDt)
   Acetaldehyde [extracellular space] <=> Acetaldehyde [cytosol]
   Genes: none (spontaneous)

3. N-acetylneuraminate proton symport (ACNAMt2)
   N-Acetylneuraminate [extracellular space] + H+ [extracellular space] => N-Acetylneuraminate [cytosol] + H+ [cytosol]
   Genes: WP_032139157.1

4. D arabinose reversible transport (ARAB_Dt)
   D Arabinose [extracellular space] <=> D Arabinose [cytosol]

5. L arganine reversible transport via proton symport (ARGt2r)
   L-Arginine [extracellular space] + H+ [extracellular space] => L-Arginine [cytosol] + H+ [cytosol]
   Genes: WP_032139540.1

6. Aspartate transport via proton symport (2 H) (ASPt2_2)
   L-Aspartate [extracellular space] + 2 H+ [extracellular space] => L-Aspartate [cytosol] + 2 H+ [cytosol]
   Genes: WP_032139372.1

7. Benzoate transport (diffusion) (BZt)
   Benzoate [extracellular space] <=> Benzoate [cytosol]
   Genes: none (spontaneous)

8. CO2 transporter via diffusion (CO2t)
   CO2 [extracellular space] <=> CO2 [cytosol]
   Genes: none (spontaneous)

9. Deoxycytidine transport in via proton symport (DCYTt2)
   Deoxycytidine [extracellular space] + H+ [extracellular space] => Deoxycytidine [cytosol] + H+ [cytosol]

10. D lactate transport via proton symport (D_LACt2)
   H+ [extracellular space] + D-Lactate [extracellular space] <=> H+ [cytosol] + D-Lactate [cytosol]

11. Fumarate transport via proton symport (2 H) (FUMt2_2)
   Fumarate [extracellular space] + 2 H+ [extracellular space] => Fumarate [cytosol] + 2 H+ [cytosol]
   Genes: WP_032139372.1

12. Guanosine transport in via proton symport (GSNt2)
   Guanosine [extracellular space] + H+ [extracellular space] => Guanosine [cytosol] + H+ [cytosol]

13. H2O transport via diffusion (H2Ot)
   H2O [extracellular space] <=> H2O [cytosol]
   Genes: none (spontaneous)

14. H2St
   Hydrogen sulfide [extracellular space] <=> Hydrogen sulfide [cytosol]
   Genes: none (spontaneous)

15. Hypoxanthine transport (HYXNt)
   Hypoxanthine [extracellular space] <=> Hypoxanthine [cytosol]

16. Potassium reversible transport  via proton symport (Kt2r)
   H+ [extracellular space] + Potassium [extracellular space] => H+ [cytosol] + Potassium [cytosol]
   Genes: WP_032139106.1

17. LYStiDF (LYSt5r)
   L-Lysine [extracellular space] <=> L-Lysine [cytosol]

18. Malate transport via proton symport (2 H) (MALt2_2)
   2 H+ [extracellular space] + L-Malate [extracellular space] => 2 H+ [cytosol] + L-Malate [cytosol]
   Genes: WP_032139372.1

19. Sodium proton antiporter  HNA is 11 (NAt3_1)
   Sodium [cytosol] + H+ [extracellular space] => H+ [cytosol] + Sodium [extracellular space]
   Genes: WP_032139475.1 or WP_032139516.1 or WP_084686861.1

20. Ammonia reversible transport (NH4t)
   Ammonium [extracellular space] <=> Ammonium [cytosol]
   Genes: none (spontaneous)

21. NMN permease (NMNP)
   NMN [extracellular space] => NMN [cytosol]

22. Nmntp (NMNTP)
   H+ [extracellular space] + NMN [extracellular space] => H+ [cytosol] + NMN [cytosol]

23. O2 transport  diffusion (O2t)
   O2 [extracellular space] <=> O2 [cytosol]
   Genes: none (spontaneous)

24. L proline reversible transport via proton symport (PROt2r)
   H+ [extracellular space] + L-Proline [extracellular space] <=> H+ [cytosol] + L-Proline [cytosol]
   Genes: WP_032138781.1 or WP_032139157.1

25. Na+/Proline-L symporter (PROt4)
   Sodium [extracellular space] + L-Proline [extracellular space] => Sodium [cytosol] + L-Proline [cytosol]
   Genes: WP_032138781.1

26. Succinate transport via proton symport (2 H) (SUCCt2_2)
   2 H+ [extracellular space] + Succinate [extracellular space] => 2 H+ [cytosol] + Succinate [cytosol]
   Genes: WP_032139372.1

27. Succinate transport via proton symport (SUCCt2r)
   H+ [extracellular space] + Succinate [extracellular space] <=> H+ [cytosol] + Succinate [cytosol]
   Genes: WP_032139372.1

28. Thiamine transport in via proton symport (THMt2)
   H+ [extracellular space] + Thiamin [extracellular space] => H+ [cytosol] + Thiamin [cytosol]